Histidine metabolism in Streptococcus agalactiae GB00003
Subsystem of AGORA2 Streptococcus agalactiae GB00003, a genome-scale metabolic model of Streptococcus agalactiae GB00003, version 2.01. It holds 13 reactions and 5 genes.

reaction | equation | compartment | EC | gene rule | PMID
ATPPRT: ATP phosphoribosyltransferase | ATP + 5-Phospho-alpha-D-ribose 1-diphosphate => Diphosphate + 1-(5-Phosphoribosyl)-ATP | cytosol | 2.4.2.17 | - | -
PRATPP: phosphoribosyl-ATP pyrophosphatase | H2O + 1-(5-Phosphoribosyl)-ATP => H+ + Diphosphate + 1-(5-Phosphoribosyl)-AMP | cytosol | 3.6.1.31 | - | -
PRAMPC: phosphoribosyl-AMP cyclohydrolase | H2O + 1-(5-Phosphoribosyl)-AMP => 1-(5-Phosphoribosyl)-5-[(5-phosphoribosylamino)methylideneamino]imidazole-4-carboxamide | cytosol | 3.5.4.19 | - | -
PRMICI: 1-(5-phosphoribosyl)-5-[(5-phosphoribosylamino)methylideneamino)imidazole-4-carboxamide isomerase | 1-(5-Phosphoribosyl)-5-[(5-phosphoribosylamino)methylideneamino]imidazole-4-carboxamide <=> 5-[(5-phospho-1-deoxyribulos-1-ylamino)methylideneamino]-1-(5-phosphoribosyl)imidazole-4-carboxamide | cytosol | 5.3.1.16 | - | -
IG3PS: Imidazole-glycerol-3-phosphate synthase | L-glutamine + 5-[(5-phospho-1-deoxyribulos-1-ylamino)methylideneamino]-1-(5-phosphoribosyl)imidazole-4-carboxamide => 5-Amino-1-(5-Phospho-D-ribosyl)imidazole-4-carboxamide + D-erythro-1-(Imidazol-4-yl)glycerol 3-phosphate + L-glutamate + H+ | cytosol | 2.4.2.- | - | -
IGPDH: imidazoleglycerol-phosphate dehydratase | D-erythro-1-(Imidazol-4-yl)glycerol 3-phosphate => H2O + 3-(Imidazol-4-yl)-2-oxopropyl phosphate | cytosol | 4.2.1.19 | - | -
HSTPTr: Histidinol-phosphate aminotransferase (EC 2.6.1.9) | 2-Oxoglutarate + L-Histidinol phosphate <=> L-glutamate + 3-(Imidazol-4-yl)-2-oxopropyl phosphate | cytosol | 2.6.1.9 | - | -
FGLU: formimidoylglutamase | N-Formimidoyl-L-glutamate + H2O + H+ => Formamide + L-glutamate | cytosol | 3.5.3.8 | SAG0301_RS119750 | -
HISTP: histidinol-phosphatase | H2O + L-Histidinol phosphate => L-Histidinol + phosphate | cytosol | 3.1.3.15 | - | -
HISTD: histidinol dehydrogenase | H2O + L-Histidinol + 2 NAD+ => 3 H+ + L-histidine + 2 NADH | cytosol | 1.1.1.23 | - | -
HISDC: Histidine Decarboxylase | H+ + L-histidine => CO2 + Histamine | cytosol | 4.1.1.22, 4.1.1.28 | SAG0301_RS114350 or WP_000019267.1 | -
IMACTD: Imidazole Acetaldeyde Dehydrogenase | H2O + imidazole-4-acetaldehyde + NAD+ => 2 H+ + imidazol-4-ylacetate + NADH | cytosol | 1.2.1.3 | WP_000323650.1 | -
NFASPAH: N-Formyl-L-aspartate amidohydrolase | H2O + N-Formyl-L-aspartate <=> L-aspartate + Formate | cytosol | - | SAG0301_RS114890 | -